Erysipelatoclostridium_2 (cgj-tang/MAMBO_MCMC_run), a genome-scale metabolic model of an organism or community that the file does not name: subsystems with one or two reactions
The model file names no subsystems; reactions are grouped by the subsystem or pathway that their identifiers have in BiGG, VMH, KEGG or MetaCyc, so a group may be only a fragment of its pathway.

Taurine and hypotaurine metabolism
- ATP + Acetate + H+ ⇌ ADP + Acetylphosphate in the cytosol_0. ATP:acetate phosphotransferase (EC 2.7.2.1, 2.7.2.15), encoded by (kb|g.1526.peg.1703) or (kb|g.1526.peg.1098).

Benzoate degradation
- H+ + 4-Carboxymuconolactone → CO2 + 3-oxoadipate-enol-lactone in the cytosol_0. 4-Carboxymuconolactone carboxy-lyase (EC 4.1.1.44), encoded by (kb|g.1526.peg.362) or (kb|g.1526.peg.832) or (kb|g.1526.peg.681).

S-adenosyl-L-methionine cycle I
- S-Ribosylhomocysteine → Homocysteine + 4-5-dihydroxy-2-3-pentanedione in the cytosol_0. S-(5-deoxy-D-ribos-5-yl)-L-homocysteine homocysteine-lyase (EC 4.4.1.21), encoded by kb|g.1526.peg.941.

Methane metabolism
- ATP + D-fructose-6-phosphate ⇌ ADP + D-fructose-1,6-bisphosphate in the cytosol_0. ATP:D-fructose-6-phosphate 1-phosphotransferase (EC 2.7.1.11), encoded by (kb|g.1526.peg.2486) or (kb|g.1526.peg.1930) or (kb|g.1526.peg.2735) or (kb|g.1526.peg.1755).
- D-fructose-1,6-bisphosphate ⇌ Glycerone-phosphate + Glyceraldehyde3-phosphate in the cytosol_0. D-Fructose-1,6-bisphosphate D-glyceraldehyde-3-phosphate-lyase (EC 4.1.2.13), encoded by (kb|g.1526.peg.2517) or (kb|g.1526.peg.590).

Aminobenzoate degradation
- H2O + 4-Nitrophenyl phosphate → Phosphate + H+ + PNP in the cytosol_0. 4-Nitrophenyl phosphate phosphohydrolase (EC 3.1.3.1, 3.1.3.2, 3.1.3.41), encoded by kb|g.1526.peg.2320.

D-Alanine metabolism
- L-Alanine ⇌ D-Alanine in the cytosol_0. L-Alanine racemase (EC 5.1.1.1), encoded by (kb|g.1526.peg.1864) or (kb|g.1526.peg.226) or (kb|g.1526.peg.1720).
- ATP + 2 D-Alanine → ADP + Phosphate + H+ + Ala-Ala in the cytosol_0. D-AlanineD-Alanine ligase (ADP-forming) (EC 6.3.2.4), encoded by (kb|g.1526.peg.2610) or (kb|g.1526.peg.1195).

Riboflavin metabolism
- ATP + Riboflavin ⇌ ADP + FMN in the cytosol_0. ATP:riboflavin 5'-phosphotransferase (EC 2.7.1.26), encoded by (kb|g.1526.peg.1722) and (kb|g.1526.peg.1722).
- ATP + FMN → PPi + FAD in the cytosol_0. ATP:FMN adenylyltransferase (EC 2.7.7.2), encoded by (kb|g.1526.peg.1722) and (kb|g.1526.peg.1722).

Phenylalanine metabolism
- NAD + CoA + Acetaldehyde ⇌ NADH + Acetyl-CoA + H+ in the cytosol_0. acetaldehyde:NAD+ oxidoreductase (CoA-acetylating) (EC 1.2.1.10), encoded by (kb|g.1526.peg.490) or (kb|g.1526.peg.603).
- 2-Oxoglutarate + L-Phenylalanine ⇌ L-Glutamate + Phenylpyruvate in the cytosol_0. L-Phenylalanine:2-oxoglutarate aminotransferase (EC 2.6.1.1, 2.6.1.5, 2.6.1.57), encoded by (kb|g.1526.peg.375) and unknown gene.

Glycerolipid metabolism
- NAD + Glycerol ⇌ NADH + H+ + D-Glyceraldehyde in the cytosol_0. Glycerol:NAD+ oxidoreductase (EC 1.1.1.-, 1.1.1.1, 1.1.1.21), encoded by (kb|g.1526.peg.490) or (kb|g.1526.peg.603).
- ATP + Glycerol ⇌ ADP + Glycerol-3-phosphate in the cytosol_0. ATP:glycerol 3-phosphotransferase (EC 2.7.1.30), encoded by kb|g.1526.peg.3036.

ophiobolin F biosynthesis
- Isopentenyldiphosphate + Geranylgeranyl diphosphate → PPi + pendp in the cytosol_0. GGTT (EC 2.5.1.81), encoded by kb|g.1526.peg.1205.

Biosynthesis of siderophore group nonribosomal peptides
- H2O + Isochorismate → Pyruvate + 2,3-Dihydroxy-2,3-dihydrobenzoate in the cytosol_0. Isochorismate pyruvate-hydrolase (EC 3.3.2.1), encoded by kb|g.1526.peg.350.

Phosphonate and phosphinate metabolism
- Pyruvate + Ciliatine ⇌ L-Alanine + Phosphonoacetaldehyde in the cytosol_0. (2-Aminoethyl)phosphonate:pyruvate aminotransferase (EC 2.6.1.37), encoded by kb|g.1526.peg.2104.
- H2O + Phosphonoacetaldehyde → Phosphate + Acetaldehyde in the cytosol_0. 2-Phosphonoacetaldehyde phosphonohydrolase (EC 3.11.1.1), encoded by kb|g.1526.peg.2010.

Glutathione metabolism
- H2O + Cys-Gly ⇌ Glycine + L-Cysteine in the cytosol_0. membrane alanyl aminopeptidase (EC 3.4.11.1, 3.4.11.2, 3.4.11.23), encoded by (kb|g.1526.peg.1407) or (kb|g.1526.peg.1475) or (kb|g.1526.peg.2487) or (kb|g.1526.peg.2487) or ((kb|g.1526.peg.556) or (kb|g.1526.peg.2173)) or (kb|g.1526.peg.2459).
- L-Glutamate + Cys-Gly → H2O + GSH in the cytosol_0. glutathione hydralase (periplasmic) (EC 2.3.2.2, 3.4.19.13), encoded by unknown gene.

superpathway of phospholipid biosynthesis I (bacteria)
- Glycerol-3-phosphate + strcoa → CoA + 1-octadecanoyl-sn-glycerol 3-phosphate in the cytosol_0. stearoyl-glycerol-3-phosphate O-acyltransferase (EC 2.3.1.15), encoded by (kb|g.1526.peg.1036) and (kb|g.1526.peg.705).

Carbon fixation in photosynthetic organisms
- D-fructose-6-phosphate + Glyceraldehyde3-phosphate ⇌ D-Xylulose5-phosphate + D-Erythrose4-phosphate in the cytosol_0. D-Fructose 6-phosphate:D-glyceraldehyde-3-phosphate glycolaldehyde (EC 2.2.1.1), encoded by ((kb|g.1526.peg.1581) or (kb|g.1526.peg.1950) or (kb|g.1526.peg.1261)) or (kb|g.1526.peg.2560) or (kb|g.1526.peg.2582).
- Sedoheptulose 1,7-bisphosphate ⇌ Glycerone-phosphate + D-Erythrose4-phosphate in the cytosol_0. Sedoheptulose 1,7-bisphosphate D-glyceraldehyde-3-phosphate-lyase (EC 4.1.2.-, 4.1.2.13), encoded by (kb|g.1526.peg.2517) or (kb|g.1526.peg.590).

ATP biosynthesis
- ADP [cytosol_0] + Phosphate [cytosol_0] + 4 H+ [extracellular_0] ⇌ H2O [cytosol_0] + ATP [cytosol_0] + 3 H+ [cytosol_0]. ATP synthase (four protons for one ATP) (EC 3.6.3.14, 7.1.2.2), encoded by (kb|g.1526.peg.2939) and unknown gene and (kb|g.1526.peg.2636) and unknown gene and (kb|g.1526.peg.2981) and (kb|g.1526.peg.2095) and (kb|g.1526.peg.2886) and (kb|g.1526.peg.2460) and (kb|g.1526.peg.2389).

sedoheptulose bisphosphate bypass
- ATP + Sedoheptulose7-phosphate ⇌ ADP + Sedoheptulose 1,7-bisphosphate in the cytosol_0. ATP:Sedoheptulose 7-phosphate 1-phosphotransferase (EC 2.7.1.11), encoded by (kb|g.1526.peg.2486) or (kb|g.1526.peg.1930) or (kb|g.1526.peg.2735) or (kb|g.1526.peg.1755).

superpathway of methylglyoxal degradation
- D-Lactate + Ubiquinone-8 → Pyruvate + Ubiquinol-8 in the cytosol_0. D-lactate dehydrogenase (EC 1.1.-.-, 1.1.2.4, 1.1.5.-), encoded by (kb|g.1526.peg.546) or (kb|g.1526.peg.299).

Lysine degradation
- L-Lysine + H+ → CO2 + Cadaverine in the cytosol_0. L-Lysine carboxy-lyase (EC 4.1.1.18), encoded by kb|g.1526.peg.2492.
- 2-Oxo-6-aminocaproate → H2O + H+ + delta1-Piperideine-2-carboxylate in the cytosol_0. 6-Amino-2-oxohexanoate cyclation, encoded by unknown gene.

Butirosin and neomycin biosynthesis
- NADPH + FMN + H+ → NADP + FMNH2 in the cytosol_0. FMNH2:NADP+ oxidoreductase (EC 1.5.1.-, 1.5.1.29, 1.5.1.38), encoded by kb|g.1526.peg.672.

Nitrogen metabolism
- H+ + H2CO3 ⇌ H2O + CO2 in the cytosol_0. Carbonic acid hydro-lyase (EC 4.2.1.1), encoded by kb|g.1526.peg.300.
- 2 H+ + Carbamate ⇌ CO2 + NH3 in the cytosol_0. carbamate hydro-lyase (EC 3.5.1.110, 4.2.1.104), encoded by unknown gene.

L-lysine biosynthesis I
- Pyruvate + L-Aspartate4-semialdehyde → 2 H2O + H+ + Dihydrodipicolinate in the cytosol_0. L-Aspartate-4-semialdehyde hydro-lyase (adding pyruvate and (EC 4.2.1.52), encoded by (kb|g.1526.peg.2027) or (kb|g.1526.peg.1702).

Biotin metabolism
- PPi + Biotinyl-5-AMP → ATP + H+ + BIOT in the cytosol_0. Biotin:CoA ligase (AMP-forming) (EC 6.2.1.11, 6.3.4.10, 6.3.4.11), encoded by (kb|g.1526.peg.2426) or (kb|g.1526.peg.1733).
- ATP + CO2 + 7-8-Diaminononanoate → ADP + Phosphate + 3 H+ + Dethiobiotin in the cytosol_0. 7,8-Diaminononanoate:carbon-dioxide cyclo-ligase (EC 6.3.3.3), encoded by kb|g.1526.peg.2375.

superpathway of histidine, purine, and pyrimidine biosynthesis
- S-Dihydroorotate + Ubiquinone-8 → Orotate + Ubiquinol-8 in the cytosol_0. dihydoorotic acid dehydrogenase (quinone8) (EC 1.3.3.1, 1.3.5.2), encoded by ((kb|g.1526.peg.751) or (kb|g.1526.peg.1925)) and (kb|g.1526.peg.1057).

enterobacterial common antigen biosynthesis
- UDP-N-acetylglucosamine + Undecaprenylphosphate ⇌ UMP + Undecaprenyl diphospho N-acetyl-glucosamine in the cytosol_0. UDP-N-acetylglucosamine:undecaprenylphosphate N-acetylglucosamine -1-phosphate transferase (EC 2.7.8.33), encoded by kb|g.1526.peg.2335.

(aminomethyl)phosphonate degradation
- H2O + PPi → 2 Phosphate + 2 H+ in the cytosol_0. Pyrophosphate phosphohydrolase (EC 3.6.1.1), encoded by (kb|g.1526.peg.772) or ((kb|g.1526.peg.2116) or (kb|g.1526.peg.2622)).

aminopropanol phosphate biosynthesis II
- H+ + L-2-Amino-acetoacetate → CO2 + Aminoacetone in the cytosol_0. L-2-amino-3-oxobutanoate decarboxylation (spontaneous), encoded by unknown gene.

Tropane, piperidine and pyridine alkaloid biosynthesis
- 2-Aminoadipate 6-semialdehyde → H2O + H+ + delta1-Piperideine-6-L-carboxylate in the cytosol_0. 2-Aminoadipate 6-semialdehyde (EC 1.4.1.18), encoded by unknown gene.

poly(ribitol phosphate) wall teichoic acid biosynthesis I (B. subtilis)
- UDP-N-acetyl-D-mannosamine + Undecaprenyl diphospho N-acetyl-glucosamine → UDP + N-Acetyl-beta-D-mannosaminyl-1,4-N-acetyl-D- glucosaminyldiphosphoundecaprenol in the cytosol_0. UDP-N-acetyl-D-mannosamine:N-acetyl-beta-D- (EC 2.4.1.187), encoded by unknown gene.

L-isoleucine degradation I
- NAD + CoA + 3MOP → NADH + CO2 + 2-Methylbutyryl-CoA in the cytosol_0. (S)-3-methyl-2-oxopentanoate:NAD+ 2-oxidoreductase (EC 1.2.1.-, 1.2.1.25), encoded by unknown gene.

L-leucine degradation I
- NAD + CoA + 4MOP → NADH + CO2 + Isovaleryl-CoA in the cytosol_0. 4-Methyl-2-oxopentanoate:NAD+ oxidoreductase (EC 1.2.1.25), encoded by unknown gene.